One subsystem of BiGGr 562_29093, a genome-scale metabolic model of Escherichia coli (genome 562.29093): 145 reactions and 133 genes.
The model file names no subsystems; reactions are grouped by the subsystem or pathway that their identifiers have in BiGG, VMH, KEGG or MetaCyc, so a group may be only a fragment of its pathway.

1. 3,4-Dihydroxy-2-butanone-4-phosphate synthase, EC 4.1.99.12
   D-ribulose 5-phosphate(2-) => (2S)-2-hydroxy-3-oxobutyl phosphate(2-) + formate + hydron  (cytosol)
   Genes: ALAOHMFO_02284
   Rhea 18457

2. 5-amino-6-(5-phosphoribosylamino)uracil reductase, EC 1.1.1.193
   5-amino-6-(5-phospho-D-ribosylamino)uracil(2-) + hydron + NADPH(4-) => 5-amino-6-(5-phosphoribitylamino)uracil(2-) + NADP(3-)  (cytosol)
   Genes: ALAOHMFO_04370
   Rhea 17845

3. pyrimidine phosphatase, EC 3.1.3.-, 3.1.3.104
   5-amino-6-(5-phosphoribitylamino)uracil(2-) + H2O => 5-amino-6-(D-ribitylamino)uracil + phosphate  (cytosol)
   Genes: ALAOHMFO_04862 or ALAOHMFO_03168
   Rhea 25197

4. glutathione oxidoreductase, EC 1.8.1.7
   glutathione disulfide(2-) + hydron + NADPH(4-) <=> 2 glutathionate(1-) + NADP(3-)  (cytosol)
   Genes: ALAOHMFO_02820
   Rhea 11740

5. formaldehyde glutathione ligase (spontaneous), EC 4.4.1.22
   formaldehyde + glutathionate(1-) <=> S-(hydroxymethyl)glutathione(1-)  (cytosol)
   Genes: none (spontaneous)
   Rhea 22488

6. formaldehyde dehydrogenase, EC 1.1.1, 1.1.1.284
   S-(hydroxymethyl)glutathione(1-) + NAD(1-) <=> S-formylglutathionate(1-) + hydron + NADH(2-)  (cytosol)
   Genes: ALAOHMFO_04321
   Rhea 19985

7. S-Formylglutathione hydralase, EC 3.1.2.12
   S-formylglutathionate(1-) + H2O => formate + glutathionate(1-) + hydron  (cytosol)
   Genes: ALAOHMFO_01145 or ALAOHMFO_04320
   Rhea 14961

8. coproporphyrinogen oxidase (O2 required), EC 1.3.3.3
   coproporphyrinogen III(4-) + 2 hydron + dioxygen => 2 CO2 + 2 H2O + protoporphyrinogen(2-)  (cytosol)
   Genes: ALAOHMFO_01540
   Rhea 18257

9. protoporphyrinogen oxidase (aerobic), EC 1.3.3.4
   1.5 dioxygen + protoporphyrinogen(2-) => 3 H2O + protoporphyrinate  (cytosol)
   Genes: ALAOHMFO_03209

10. Ferrochelatase, EC 4.99.1.1
   iron(2+) + protoporphyrinate => 2 hydron + ferroheme b(2-)  (cytosol)
   Genes: ALAOHMFO_04434 or ALAOHMFO_01535 or ALAOHMFO_00909
   Rhea 22584

11. uroporphyrinogen decarboxylase (uroporphyrinogen III), EC 4.1.1.37
   4 hydron + uroporphyrinogen III(8-) => 4 CO2 + coproporphyrinogen III(4-)  (cytosol)
   Genes: ALAOHMFO_03371
   Rhea 19865

12. Oxygen Independent coproporphyrinogen-III oxidase, EC 1.3.98.3, 1.3.99.22
   2 (S)-S-adenosyl-L-methionine + coproporphyrinogen III(4-) => 2 CO2 + 2 5'-deoxyadenosine + 2 L-methionine + protoporphyrinogen(2-)  (cytosol)
   Genes: ALAOHMFO_03226

13. 5'-deoxyadenosine nuclosidase
   5'-deoxyadenosine + H2O => 5-deoxy-D-ribose + adenine  (cytosol)
   Genes: ALAOHMFO_04102

14. protoporphyrinogen oxidase (anaerobic), EC 1.3.3.4
   3 fumarate(2-) + protoporphyrinogen(2-) => protoporphyrinate + 3 succinate(2-)  (cytosol)
   Genes: ALAOHMFO_03209

15. thiamine-phosphate diphosphorylase, EC 2.5.1.3
   4-amino-2-methyl-5-diphosphonatooxymethylpyrimidine(3-) + 4-methyl-5-(2-phosphonatooxyethyl)thiazole(2-) + hydron => diphosphate(3-) + thiamine(1+) monophosphate(2-)  (cytosol)
   Genes: ALAOHMFO_03367
   Rhea 22328

16. (L-seryl)adenylate synthase
   ATP(4-) + hydron + L-serine <=> diphosphate(3-) + L-seryl-AMP  (cytosol)
   Genes: ALAOHMFO_04601
   Rhea 28570

17. enterochelin synthase
   3 2,3-dihydroxybenzoyl 5'-adenylate(1-) + 3 L-seryl-AMP => 6 adenosine 5'-monophosphate(2-) + enterobactin + 9 hydron  (cytosol)
   Genes: ALAOHMFO_04597
   Rhea 28566

18. phosphopantothenoylcysteine decarboxylase, EC 4.1.1.36
   N-[(R)-4-phosphonatopantothenoyl]-L-cysteinate(3-) + hydron => CO2 + D-pantetheine 4'-phosphate(2-)  (cytosol)
   Genes: ALAOHMFO_02981
   Rhea 16793

19. pantetheine-phosphate adenylyltransferase, EC 2.7.7.3
   ATP(4-) + hydron + D-pantetheine 4'-phosphate(2-) => 3'-dephospho-CoA(2-) + diphosphate(3-)  (cytosol)
   Genes: ALAOHMFO_02976
   Rhea 19801

20. dephospho-CoA kinase, EC 2.7.1.24
   ATP(4-) + 3'-dephospho-CoA(2-) => ADP(3-) + coenzyme A(4-) + hydron  (cytosol)
   Genes: ALAOHMFO_04046
   Rhea 18245

21. ThDP adenylyl transferase, EC 2.7.7
   ADP(3-) + hydron + thiamine(1+) diphosphate(3-) => adenosine thiamine triphosphate(2-) + phosphate  (cytosol)
   Rhea 35243

22. o-succinylbenzoate-CoA ligase, EC 6.2.1.26
   ATP(4-) + coenzyme A(4-) + 2-succinatobenzoate => adenosine 5'-monophosphate(2-) + diphosphate(3-) + 4-(2-carboxyphenyl)-4-oxobutanoyl-CoA(5-)  (cytosol)
   Genes: ALAOHMFO_01249
   Rhea 17009

23. 1,4-dihydroxy-2-napthoyl-CoA synthase
   hydron + 4-(2-carboxyphenyl)-4-oxobutanoyl-CoA(5-) => 1,4-dihydroxy-2-naphthoyl-CoA(4-) + H2O  (cytosol)
   Genes: ALAOHMFO_01251
   Rhea 26562

24. 1,4-dihydroxy-2-napthoyl-CoA thioesterase
   1,4-dihydroxy-2-naphthoyl-CoA(4-) + H2O => coenzyme A(4-) + 1,4-dihydroxy-2-naphthoate + hydron  (cytosol)
   Genes: ALAOHMFO_00115
   Rhea 26309

25. 1,4-dihydroxy-2-naphthoate octaprenyltransferase, EC 2.5.1.74
   1,4-dihydroxy-2-naphthoate + hydron + all-trans-octaprenyl diphosphate(3-) => 2-demethylmenaquinol-8 + CO2 + diphosphate(3-)  (cytosol)
   Genes: ALAOHMFO_03296
   Rhea 30099

26. S-adenosylmethione:2-demthylmenaquinole methyltransferase (menaquinone 8), EC 2.1.1.163
   2-demethylmenaquinol-8 + (S)-S-adenosyl-L-methionine => S-adenosyl-L-homocysteine zwitterion + hydron + menaquinol-8  (cytosol)
   Genes: ALAOHMFO_03193

27. nicotinamide-nucleotide adenylyltransferase, EC 2.7.7.1, 2.7.7.18
   ATP(4-) + hydron + NMN(-) => NAD(1-) + diphosphate(3-)  (cytosol)
   Genes: ALAOHMFO_03932 or ALAOHMFO_04655
   Rhea 21360

28. NAD kinase, EC 2.7.1.23
   ATP(4-) + NAD(1-) => ADP(3-) + hydron + NADP(3-)  (cytosol)
   Genes: ALAOHMFO_01709
   Rhea 18629

29. 2,3-dihydro-2,3-dihydroxybenzoate dehydrogenase, EC 1.3.1.28
   2,3-dihydroxy-2,3-dihydrobenzoate + NAD(1-) <=> 2,3-dihydroxybenzoate + hydron + NADH(2-)  (cytosol)
   Genes: ALAOHMFO_04612

30. 2,3-dihydroxybenzoate adenylate synthase, EC 2.7.7.58
   2,3-dihydroxybenzoate + ATP(4-) + hydron => 2,3-dihydroxybenzoyl 5'-adenylate(1-) + diphosphate(3-)  (cytosol)
   Genes: ALAOHMFO_04610
   Rhea 20229

31. 1-deoxy-D-xylulose 5-phosphate synthase, EC 2.2.1.7
   glyceraldehyde 3-phosphate(2-) + hydron + pyruvate => CO2 + 1-deoxy-D-xylulose 5-phosphate(2-)  (cytosol)
   Genes: ALAOHMFO_04376

32. 1-deoxy-D-xylulose reductoisomerase, EC 1.1.1.267
   1-deoxy-D-xylulose 5-phosphate(2-) + hydron + NADPH(4-) => 2-C-methyl-D-erythritol 4-phosphate(2-) + NADP(3-)  (cytosol)
   Genes: ALAOHMFO_04114
   Rhea 13717

33. 2-C-methyl-D-erythritol 4-phosphate cytidylyltransferase, EC 2.7.7.60
   2-C-methyl-D-erythritol 4-phosphate(2-) + CTP(4-) + hydron => 4-CDP-2-C-methyl-D-erythritol(2-) + diphosphate(3-)  (cytosol)
   Genes: ALAOHMFO_01883
   Rhea 13429

34. 4-(cytidine 5'-diphospho)-2-C-methyl-D-erythritol kinase, EC 2.7.1.148
   4-CDP-2-C-methyl-D-erythritol(2-) + ATP(4-) => 4-CDP-2-C-methyl-D-erythritol 2-phosphate(4-) + ADP(3-) + hydron  (cytosol)
   Genes: ALAOHMFO_00665
   Rhea 18437

35. 2-C-methyl-D-erythritol 2,4-cyclodiphosphate synthase, EC 4.6.1.12
   4-CDP-2-C-methyl-D-erythritol 2-phosphate(4-) => 2-C-methyl-D-erythritol 2,4-cyclic diphosphate(2-) + cytidine 5'-monophosphate(2-)  (cytosol)
   Genes: ALAOHMFO_01882
   Rhea 23864

36. nicotinate-nucleotide diphosphorylase (carboxylating), EC 2.4.2.19
   2 hydron + 5-O-phosphonato-alpha-D-ribofuranosyl diphosphate(5-) + quinolinate(2-) => CO2 + nicotinate D-ribonucleotide(2-) + diphosphate(3-)  (cytosol)
   Genes: ALAOHMFO_04051
   Rhea 12733

37. Nicotinate-nucleotide dimethylbenzimidazole phosphoribosyltransferase, EC 2.4.2.21
   5,6-dimethylbenzimidazole + nicotinate D-ribonucleotide(2-) => alpha-ribazole 5'-phosphate(2-) + hydron + nicotinate  (cytosol)
   Genes: ALAOHMFO_05216
   Rhea 11196

38. alpha-ribazole 5-phosphate phosphatase, EC 3.1.3.73
   alpha-ribazole 5'-phosphate(2-) + H2O => phosphate + alpha-ribazole  (cytosol)
   Genes: ALAOHMFO_04654
   Rhea 24456

39. Adenosylcobalamin 5'-phosphate synthase, EC 2.7.8.26
   adenosylcobinamide guanosyl diphosphate(1-) + alpha-ribazole => cobamamide + guanosine 5'-monophosphate(2-) + hydron  (cytosol)
   Genes: ALAOHMFO_05215
   Rhea 16049

40. cob(I)alamin adenosyltransferase, EC 2.5.1.17
   ATP(4-) + cob(I)alamin(1-) + hydron <=> cobamamide + triphosphate(4-)  (cytosol)
   Genes: ALAOHMFO_00548

41. Cobinamide adenyltransferase, EC 2.5.1.17
   ATP(4-) + cobinamide + hydron <=> adenosylcobinamide + triphosphate(4-)  (cytosol)
   Genes: ALAOHMFO_00548

42. Adenosyl cobinamide kinase, EC 2.7.1.156
   adenosylcobinamide + ATP(4-) => adenosylcobinamide phosphate(1-) + ADP(3-) + hydron  (cytosol)
   Genes: ALAOHMFO_05214
   Rhea 15769

43. Adenosyl cobinamide phosphate guanyltransferase, EC 2.7.7.62
   adenosylcobinamide phosphate(1-) + GTP(4-) + hydron => adenosylcobinamide guanosyl diphosphate(1-) + diphosphate(3-)  (cytosol)
   Genes: ALAOHMFO_05214
   Rhea 22712

44. Octaprenyl-hydroxybenzoate decarboxylase, EC 4.1.1.98
   4-hydroxy-3-octaprenylbenzoate + hydron => 2-octaprenylphenol + CO2  (cytosol)
   Genes: ALAOHMFO_01295 and ALAOHMFO_01875
   Rhea 27778

45. 2-Octaprenylphenol hydroxylase (anaerobic)
   2-octaprenylphenol + 2 ATP(4-) + 3 H2O + NAD(1-) => 3-(all-trans-octaprenyl)benzene-1,2-diol + 2 ADP(3-) + 3 hydron + NADH(2-) + 2 phosphate  (cytosol)

46. 2-octaprenyl-6-hydroxyphenol methylase, EC 2.1.1.222
   3-(all-trans-octaprenyl)benzene-1,2-diol + (S)-S-adenosyl-L-methionine => 2-methoxy-6-(all-trans-octaprenyl)phenol + S-adenosyl-L-homocysteine zwitterion + hydron  (cytosol)
   Genes: ALAOHMFO_01220

47. 2-octaprenyl-6-methoxyphenol hydroxylase (NADPH)
   2-methoxy-6-(all-trans-octaprenyl)phenol + hydron + NADPH(4-) + dioxygen => 6-methoxy-2-octaprenylhydroquinone + H2O + NADP(3-)  (cytosol)
   Genes: ALAOHMFO_02056
   Rhea 29407

48. 2-Octaprenyl-6-methoxy-benzoquinol methylase, EC 2.1.1.201
   6-methoxy-2-octaprenylhydroquinone + (S)-S-adenosyl-L-methionine => 5-methoxy-2-methyl-3-octaprenylhydroquinone + S-adenosyl-L-homocysteine zwitterion + hydron  (cytosol)
   Genes: ALAOHMFO_03193

49. 2-Octaprenyl-3-methyl-6-methoxy-1,4-benzoquinol hydroxylase (anaerobic)
   5-methoxy-2-methyl-3-octaprenylhydroquinone + 2 ATP(4-) + 3 H2O + NAD(1-) => 3-demethylubiquinol-8 + 2 ADP(3-) + 3 hydron + NADH(2-) + 2 phosphate  (cytosol)

50. 3-Dimethylubiquinonol 3-methyltransferase, EC 2.1.1.64
   3-demethylubiquinol-8 + (S)-S-adenosyl-L-methionine => S-adenosyl-L-homocysteine zwitterion + hydron + ubiquinol-8  (cytosol)
   Genes: ALAOHMFO_01220

51. 1-hydroxy-2-methyl-2-(E)-butenyl 4-diphosphate reductase (dmpp), EC 1.17.1.2
   (2E)-4-hydroxy-3-methylbut-2-enyl diphosphate(3-) + hydron + NADH(2-) => prenyl diphosphate(3-) + H2O + NAD(1-)  (cytosol)
   Genes: ALAOHMFO_03973

52. dimethylallyltranstransferase, EC 2.5.1.1
   prenyl diphosphate(3-) + isopentenyl diphosphate(3-) => geranyl diphosphate(3-) + diphosphate(3-)  (cytosol)
   Genes: ALAOHMFO_04377
   Rhea 22408

53. geranyltranstransferase, EC 2.5.1.10
   geranyl diphosphate(3-) + isopentenyl diphosphate(3-) => 2-trans,6-trans-farnesyl diphosphate(3-) + diphosphate(3-)  (cytosol)
   Genes: ALAOHMFO_04377
   Rhea 19361

54. Undecaprenyl diphosphate synthase, EC 2.5.1, 2.5.1.31, 2.5.1.
   2-trans,6-trans-farnesyl diphosphate(3-) + 8 isopentenyl diphosphate(3-) => 8 diphosphate(3-) + ditrans,polycis-undecaprenyl diphosphate(3-)  (cytosol)
   Genes: ALAOHMFO_04115
   Rhea 27551

55. Octaprenyl pyrophosphate synthase, EC 2.5.1.90
   2-trans,6-trans-farnesyl diphosphate(3-) + 5 isopentenyl diphosphate(3-) => all-trans-octaprenyl diphosphate(3-) + 5 diphosphate(3-)  (cytosol)
   Genes: ALAOHMFO_02523
   Rhea 27798

56. Hydroxybenzoate octaprenyltransferase, EC 2.5.1.39
   4-hydroxybenzoate + all-trans-octaprenyl diphosphate(3-) => 4-hydroxy-3-octaprenylbenzoate + diphosphate(3-)  (cytosol)
   Genes: ALAOHMFO_03415
   Rhea 27782

57. isopentenyl-diphosphate D-isomerase, EC 5.3.3.2
   isopentenyl diphosphate(3-) <=> prenyl diphosphate(3-)  (cytosol)
   Genes: ALAOHMFO_02038
   Rhea 23284

58. NAD nucleosidase, EC 3.2.2.5, 3.2.2.6, 3.5.1.-
   H2O + NAD(1-) => ADP-D-ribose(2-) + hydron + nicotinamide  (cytosol)
   Rhea 16301

59. 1-hydroxy-2-methyl-2-(E)-butenyl 4-diphosphate reductase (ipdp), EC 1.17.1.2
   (2E)-4-hydroxy-3-methylbut-2-enyl diphosphate(3-) + hydron + NADH(2-) => H2O + isopentenyl diphosphate(3-) + NAD(1-)  (cytosol)
   Genes: ALAOHMFO_03973

60. Pyridoxine 5'-phosphate synthase
   1-deoxy-D-xylulose 5-phosphate(2-) + NAD(1-) + 4-(phosphonatooxy)-L-threonine(2-) => CO2 + 2 H2O + hydron + NADH(2-) + pyridoxine 5'-phosphate(2-) + phosphate  (cytosol)
   Genes: ALAOHMFO_01659 and ALAOHMFO_03999

61. diaminohydroxyphosphoribosylaminopryrimidine deaminase (25drapp), EC 3.5.4.26
   2,5-diamino-6-(1-D-ribosylamino)pyrimidin-4(3H)-one 5'-phosphate(2-) + H2O + hydron => 5-amino-6-(5-phospho-D-ribosylamino)uracil(2-) + ammonium  (cytosol)
   Genes: ALAOHMFO_04370

62. aspartate 1-decarboxylase, EC 4.1.1.11, 4.1.1.15
   L-aspartate(1-) + hydron => beta-alanine + CO2  (cytosol)
   Genes: ALAOHMFO_04074
   Rhea 19497

63. pantothenate synthase, EC 6.3.2.1
   beta-alanine + ATP(4-) + (R)-pantoate => adenosine 5'-monophosphate(2-) + hydron + (R)-pantothenate + diphosphate(3-)  (cytosol)
   Genes: ALAOHMFO_04076
   Rhea 10912

64. Biotin sulfoxide reductase, EC 1.-.-.-
   biotinate sulfoxide(1-) + hydron + NADPH(4-) => biotinate + H2O + NADP(3-)  (cytosol)
   Genes: ALAOHMFO_02886
   Rhea 30535

65. NADP phosphatase, EC 3.1.3.-, 3.1.3.1, 3.1.3.2
   H2O + NADP(3-) => NAD(1-) + phosphate  (cytosol)
   Rhea 28050

66. Erythrose 4-phosphate dehydrogenase, EC 1.2.1.72
   D-erythrose 4-phosphate(2-) + H2O + NAD(1-) <=> 4-O-phosphonato-D-erythronate(3-) + 2 hydron + NADH(2-)  (cytosol)
   Genes: ALAOHMFO_02074 or ALAOHMFO_00014 or ALAOHMFO_00371
   Rhea 12056

67. Erythronate 4-phosphate (4per) dehydrogenase, EC 1.1.1.290
   4-O-phosphonato-D-erythronate(3-) + NAD(1-) <=> hydron + NADH(2-) + (R)-3-hydroxy-2-oxo-4-(phosphonatoooxy)butanoate  (cytosol)
   Genes: ALAOHMFO_01304
   Rhea 18829

68. Biotin sulfoxide reductase
   biotinate sulfoxide(1-) + hydron + NADH(2-) => biotinate + H2O + NAD(1-)  (cytosol)
   Genes: ALAOHMFO_02886
   Rhea 30531

69. pyridoxine 5'-phosphate oxidase (anaerboic
   NAD(1-) + pyridoxine 5'-phosphate(2-) => hydron + NADH(2-) + pyridoxal 5'-phosphate(2-)  (cytosol)

70. flavin reductase, EC 1.5.1.30, 1.5.1.41
   hydron + NADPH(4-) + riboflavin => NADP(3-) + 1,5-dihydroriboflavin  (cytosol)
   Genes: ALAOHMFO_03202 or (ALAOHMFO_01900 and ALAOHMFO_01899)
   Rhea 19377

71. dihydrofolate reductase, EC 1.5.1.3
   dihydrofolate(2-) + hydron + NADPH(4-) <=> NADP(3-) + (6S)-5,6,7,8-tetrahydrofolate(2-)  (cytosol)
   Genes: ALAOHMFO_00199 or ALAOHMFO_03993
   Rhea 15009

72. 2-dehydropantoate 2-reductase, EC 1.1.1.169
   2-dehydropantoate + hydron + NADPH(4-) => NADP(3-) + (R)-pantoate  (cytosol)
   Genes: ALAOHMFO_04381 or ALAOHMFO_03124
   Rhea 16233

73. flavin reductase (NAD), EC 1.5.1.36, 1.5.1.41
   hydron + NADH(2-) + riboflavin => NAD(1-) + 1,5-dihydroriboflavin  (cytosol)
   Genes: ALAOHMFO_03202
   Rhea 31455

74. 7-cyano-7-deazaguanine reductase, EC 1.7.1.13
   3 hydron + 2 NADPH(4-) + 7-cyano-7-deazaguanine => 2 NADP(3-) + 7-ammoniomethyl-7-deazaguanine  (cytosol)
   Genes: ALAOHMFO_03661
   Rhea 13409

75. 7-deaza-7-carboxyguanine synthase, EC 4.3.99.3
   5,6,7,8-tetrahydropterin-6-carboxylate + hydron => 7-carboxylato-7-deazaguanine + ammonium  (cytosol)
   Rhea 27974

76. 7-cyano-7-carbaguanine synthase, EC 6.3.4.20
   ATP(4-) + 7-carboxylato-7-deazaguanine + ammonium => ADP(3-) + H2O + hydron + phosphate + 7-cyano-7-deazaguanine  (cytosol)
   Genes: ALAOHMFO_04403
   Rhea 27982

77. Dihydromonapterin reductase
   7,8-dihydromonapterin + hydron + NADPH(4-) => NADP(3-) + tetrahydromonapterin  (cytosol)
   Genes: ALAOHMFO_00199

78. 2-succinyl-5-enolpyruvyl-6-hydroxy-3-cyclohexene-1-carboxylate synthase, EC 2.2.1.9
   2-oxoglutarate(2-) + hydron + isochorismate(2-) => (1R,2S,5S,6S)-2-(3-carboxylatopropanoyl)-5-[(1-carboxylatovinyl)oxy]-6-hydroxycyclohex-3-ene-1-carboxylate + CO2  (cytosol)
   Genes: ALAOHMFO_01253
   Rhea 25593

79. 2-succinyl-6-hydroxy-2,4-cyclohexadiene 1-carboxylate synthase, EC 4.2.99.20
   (1R,2S,5S,6S)-2-(3-carboxylatopropanoyl)-5-[(1-carboxylatovinyl)oxy]-6-hydroxycyclohex-3-ene-1-carboxylate => (1R,6R)-2-(3-carboxylatopropanoyl)-6-hydroxycyclohexa-2,4-diene-1-carboxylate + pyruvate  (cytosol)
   Genes: ALAOHMFO_01252
   Rhea 25597

80. O-succinylbenzoate-CoA synthase, EC 4.2.1.113
   (1R,6R)-2-(3-carboxylatopropanoyl)-6-hydroxycyclohexa-2,4-diene-1-carboxylate => H2O + 2-succinatobenzoate  (cytosol)
   Genes: ALAOHMFO_01250
   Rhea 10196

81. 2-Octaprenyl-3-methyl-6-methoxy-1,4-benzoquinol hydroxylase (NADPHl)
   5-methoxy-2-methyl-3-octaprenylhydroquinone + hydron + NADPH(4-) + dioxygen => 3-demethylubiquinol-8 + H2O + NADP(3-)  (cytosol)
   Genes: ALAOHMFO_04678

82. 2-Octaprenylphenol hydroxylase (NADPH)
   2-octaprenylphenol + hydron + NADPH(4-) + dioxygen => 3-(all-trans-octaprenyl)benzene-1,2-diol + H2O + NADP(3-)  (cytosol)
   Genes: ALAOHMFO_02055
   Rhea 27790

83. alanine transaminase
   L-alanine + pyridoxal 5'-phosphate(2-) => pyridoxamine 5'-phosphate(1-) + pyruvate  (cytosol)
   Genes: ALAOHMFO_04888 or ALAOHMFO_01646
   Rhea 30023

84. pyridoxamine 5'-phosphate oxidase, EC 1.4.3.5
   H2O + dioxygen + pyridoxamine 5'-phosphate(1-) => hydrogen peroxide + ammonium + pyridoxal 5'-phosphate(2-)  (cytosol)
   Genes: ALAOHMFO_00164
   Rhea 15817

85. D-alanine transaminase
   D-alanine + pyridoxal 5'-phosphate(2-) => pyridoxamine 5'-phosphate(1-) + pyruvate  (cytosol)
   Genes: ALAOHMFO_01646 or ALAOHMFO_04888
   Rhea 28562

86. hypothetical enyme, EC 3.1.3.74
   H2O + pyridoxamine 5'-phosphate(1-) => phosphate + pyridoxaminium(1+)  (cytosol)
   Rhea 25135

87. Pyridoxal 5-phosphate phosphatase, EC 3.1.3.74
   H2O + pyridoxal 5'-phosphate(2-) => phosphate + pyridoxal  (cytosol)
   Genes: ALAOHMFO_04405 or ALAOHMFO_03183 or ALAOHMFO_04778 or ALAOHMFO_04687
   Rhea 20533

88. O-Phospho-4-hydroxy-L-threonine:2-oxoglutarate aminotransferase, EC 2.6.1.52
   L-glutamate(1-) + (R)-3-hydroxy-2-oxo-4-(phosphonatoooxy)butanoate <=> 2-oxoglutarate(2-) + 4-(phosphonatooxy)-L-threonine(2-)  (cytosol)
   Genes: ALAOHMFO_04925
   Rhea 16573

89. pantothenate kinase, EC 2.7.1.33
   ATP(4-) + (R)-pantothenate => (R)-4'-phosphonatopantothenate(3-) + ADP(3-) + hydron  (cytosol)
   Genes: ALAOHMFO_03345
   Rhea 16373

90. Pyridoxine 5-phosphate phosphatase, EC 3.1.3.74
   H2O + pyridoxine 5'-phosphate(2-) => phosphate + pyridoxine  (cytosol)
   Genes: ALAOHMFO_04778
   Rhea 25112

91. pyridoxine kinase, EC 2.7.1.35
   ATP(4-) + pyridoxine => ADP(3-) + hydron + pyridoxine 5'-phosphate(2-)  (cytosol)
   Genes: ALAOHMFO_01523
   Rhea 25108

92. pyridoxine 5'-phosphate oxidase, EC 1.4.3.5
   dioxygen + pyridoxine 5'-phosphate(2-) => hydrogen peroxide + pyridoxal 5'-phosphate(2-)  (cytosol)
   Genes: ALAOHMFO_00164
   Rhea 15149

93. nicotinamidase, EC 3.5.1.19
   H2O + nicotinamide => nicotinate + ammonium  (cytosol)
   Genes: ALAOHMFO_00027
   Rhea 14545

94. nicotinic acid mononucleotide pyrophosphorylase, EC 6.3.4.21
   ATP(4-) + H2O + nicotinate + 5-O-phosphonato-alpha-D-ribofuranosyl diphosphate(5-) => ADP(3-) + nicotinate D-ribonucleotide(2-) + phosphate + diphosphate(3-)  (cytosol)
   Genes: ALAOHMFO_04949
   Rhea 36163

95. thiazole phosphate synthesis
   ATP(4-) + L-cysteine zwitterion + 1-deoxy-D-xylulose 5-phosphate(2-) + L-tyrosine => p-hydroxybenzyl alcohol + 4-methyl-5-(2-phosphonatooxyethyl)thiazole(2-) + L-alanine + adenosine 5'-monophosphate(2-) + CO2 + H2O + hydron + diphosphate(3-)  (cytosol)
   Genes: ALAOHMFO_02440

96. triphosphoribosyl-dephospho-CoA synthase, EC 2.4.2.52
   ATP(4-) + 3'-dephospho-CoA(2-) => 2'-(5-triphosphoribosyl)-3'-dephospho-CoA(6-) + adenine  (cytosol)
   Genes: ALAOHMFO_04630
   Rhea 15117

97. thiamine-phosphate kinase, EC 2.7.4.16
   ATP(4-) + thiamine(1+) monophosphate(2-) => ADP(3-) + thiamine(1+) diphosphate(3-)  (cytosol)
   Genes: ALAOHMFO_04373
   Rhea 15913

98. thiamin pyrophosphatase, EC 3.6.1, 3.6.1.-, 3.6.1.15
   H2O + thiamine(1+) diphosphate(3-) => hydron + phosphate + thiamine(1+) monophosphate(2-)  (cytosol)
   Genes: ALAOHMFO_00719
   Rhea 27998

99. riboflavin synthase, EC 2.5.1.9
   2 6,7-dimethyl-8-(1-D-ribityl)lumazine => 5-amino-6-(D-ribitylamino)uracil + riboflavin  (cytosol)
   Genes: ALAOHMFO_00139
   Rhea 20772

100. hydroxymethylpyrimidine kinase (ATP), EC 2.7.1.49
   4-amino-5-hydroxymethyl-2-methylpyrimidine + ATP(4-) => 4-amino-2-methyl-5-phosphonatooxymethylpyrimidine(2-) + ADP(3-) + hydron  (cytosol)
   Genes: ALAOHMFO_05080 or ALAOHMFO_01523
   Rhea 23096

101. phosphomethylpyrimidine kinase, EC 2.7.4.7
   4-amino-2-methyl-5-phosphonatooxymethylpyrimidine(2-) + ATP(4-) => 4-amino-2-methyl-5-diphosphonatooxymethylpyrimidine(3-) + ADP(3-)  (cytosol)
   Genes: ALAOHMFO_05080
   Rhea 19893

102. 2-Methyl-4-amino-5-hydroxymethylpyrimidine diphosphatase
   4-amino-2-methyl-5-diphosphonatooxymethylpyrimidine(3-) + H2O => 4-amino-2-methyl-5-phosphonatooxymethylpyrimidine(2-) + hydron + phosphate  (cytosol)
   Genes: ALAOHMFO_04405 or ALAOHMFO_00719
   Rhea 27914

103. isochorismate synthase, EC 5.4.4.2
   chorismate(2-) <=> isochorismate(2-)  (cytosol)
   Genes: ALAOHMFO_01254
   Rhea 18985

104. isochorismatase, EC 3.3.2.1
   H2O + isochorismate(2-) => 2,3-dihydroxy-2,3-dihydrobenzoate + pyruvate  (cytosol)
   Genes: ALAOHMFO_04611

105. glutamate-1-semialdehyde aminotransferase, EC 5.4.3.8
   (S)-4-amino-5-oxopentanoic acid <=> 5-aminolevulinic acid  (cytosol)
   Genes: ALAOHMFO_04097
   Rhea 14265

106. porphobilinogen synthase, EC 4.2.1.24
   2 5-aminolevulinic acid => 2 H2O + hydron + porphobilinogen(1-)  (cytosol)
   Genes: ALAOHMFO_04330
   Rhea 24064

107. hydroxymethylbilane synthase, EC 2.5.1.61, 4.3.1.8
   H2O + 4 porphobilinogen(1-) => preuroporphyrinogen(8-) + 4 ammonium  (cytosol)
   Genes: ALAOHMFO_03155
   Rhea 13185

108. uroporphyrinogen-III synthase, EC 4.2.1.75
   preuroporphyrinogen(8-) => H2O + uroporphyrinogen III(8-)  (cytosol)
   Genes: ALAOHMFO_03154
   Rhea 18965

109. uroporphyrinogen methyltransferase, EC 2.1.1.107
   2 (S)-S-adenosyl-L-methionine + uroporphyrinogen III(8-) => 2 S-adenosyl-L-homocysteine zwitterion + precorrin-2(7-) + hydron  (cytosol)
   Genes: ALAOHMFO_02690

110. 4-amino-4-deoxychorismate synthase, EC 2.6.1.85
   chorismate(2-) + L-glutamine => 4-amino-4-deoxychorismate(1-) + L-glutamate(1-)  (cytosol)
   Genes: ALAOHMFO_05532 and ALAOHMFO_02682
   Rhea 11672

111. 4-aminobenzoate synthase, EC 4.1.3.38
   4-amino-4-deoxychorismate(1-) => 4-aminobenzoate + hydron + pyruvate  (cytosol)
   Genes: ALAOHMFO_00836 or ALAOHMFO_03414
   Rhea 16201

112. dihydropteroate synthase, EC 2.5.1.15
   4-aminobenzoate + (2-amino-4-hydroxy-7,8-dihydropteridin-6-yl)methyl diphosphate(3-) => 7,8-dihydropteroate + diphosphate(3-)  (cytosol)
   Genes: ALAOHMFO_02513

113. dihydrofolate synthase, EC 6.3.2.12, 6.3.2.17
   ATP(4-) + 7,8-dihydropteroate + L-glutamate(1-) => ADP(3-) + dihydrofolate(2-) + hydron + phosphate  (cytosol)
   Genes: ALAOHMFO_01299
   Rhea 23584

114. p-aminobenzoyl-glutamate hydrolase
   N-(4-aminobenzoyl)-L-glutamate + H2O <=> 4-aminobenzoate + L-glutamate(1-)  (cytosol)
   Genes: ALAOHMFO_00476 and ALAOHMFO_00475
   Rhea 35495

115. gamma-glutamylcysteine synthetase, EC 6.3.2.2
   ATP(4-) + L-cysteine zwitterion + L-glutamate(1-) => ADP(3-) + L-gamma-glutamyl-L-cysteinate(1-) + hydron + phosphate  (cytosol)
   Genes: ALAOHMFO_01813
   Rhea 13285

116. glutathione synthetase, EC 6.3.2.3
   ATP(4-) + L-gamma-glutamyl-L-cysteinate(1-) + glycine => ADP(3-) + glutathionate(1-) + hydron + phosphate  (cytosol)
   Genes: ALAOHMFO_02105
   Rhea 13557

117. nicotinamide-nucleotide amidase, EC 3.5.1.42
   H2O + NMN(-) => ammonium + nicotinate D-ribonucleotide(2-)  (cytosol)
   Genes: ALAOHMFO_01825
   Rhea 12400

118. NAD synthase (nh3), EC 6.3.1.5, 6.3.5.1
   ATP(4-) + deamido-NAD(2-) + ammonium => adenosine 5'-monophosphate(2-) + hydron + NAD(1-) + diphosphate(3-)  (cytosol)
   Genes: ALAOHMFO_00056
   Rhea 21188

119. 1-Deoxy-D-xylulose kinase, EC 2.7.1
   ATP(4-) + 1-deoxy-D-xylulose => ADP(3-) + 1-deoxy-D-xylulose 5-phosphate(2-) + hydron  (cytosol)
   Genes: ALAOHMFO_02898
   Rhea 27990

120. 3-methyl-2-oxobutanoate hydroxymethyltransferase, EC 2.1.2.11
   3-methyl-2-oxobutanoate + H2O + (6R)-5,10-methylenetetrahydrofolate(2-) => 2-dehydropantoate + (6S)-5,6,7,8-tetrahydrofolate(2-)  (cytosol)
   Genes: ALAOHMFO_04077
   Rhea 11824

121. thiamine kinase, EC 2.7.1.89
   ATP(4-) + thiamine(1+) => ADP(3-) + hydron + thiamine(1+) monophosphate(2-)  (cytosol)
   Genes: ALAOHMFO_00826
   Rhea 12012

122. Chorismate pyruvate lyase, EC 4.1.3.40
   chorismate(2-) => 4-hydroxybenzoate + pyruvate  (cytosol)
   Genes: ALAOHMFO_03414 or ALAOHMFO_00836
   Rhea 16505

123. L-aspartate oxidase
   L-aspartate(1-) + ubiquinone-8 => hydron + iminoaspartate + ubiquinol-8  (cytosol)
   Genes: ALAOHMFO_01669
   Rhea 28683

124. quinolinate synthase, EC 2.5.1.72
   glycerone phosphate(2-) + iminoaspartate => 2 H2O + phosphate + quinolinate(2-)  (cytosol)
   Genes: ALAOHMFO_04762
   Rhea 25888

125. L-aspartate oxidase, EC 1.5.99
   L-aspartate(1-) + fumarate(2-) => hydron + iminoaspartate + succinate(2-)  (cytosol)
   Genes: ALAOHMFO_01669
   Rhea 30043

126. L-aspartate oxidase
   L-aspartate(1-) + menaquinone-8 => hydron + iminoaspartate + menaquinol-8  (cytosol)
   Genes: ALAOHMFO_01669
   Rhea 29191

127. L-aspartate oxidase, EC 1.4.3.16
   L-aspartate(1-) + dioxygen => hydrogen peroxide + hydron + iminoaspartate  (cytosol)
   Genes: ALAOHMFO_01669
   Rhea 25876

128. 2,3-dihydroxybenzoylserine hydrolase
   N-(2,3-dihydroxybenzoyl)-L-serinate + H2O => 2,3-dihydroxybenzoate + L-serine  (cytosol)

129. NMN nucleosidase, EC 3.2.2.14
   H2O + NMN(-) => hydron + nicotinamide + D-ribofuranose 5-phosphate(2-)  (cytosol)
   Rhea 23140

130. adenosylmethionine-8-amino-7-oxononanoate transaminase, EC 2.6.1.62
   (8S)-8-amino-7-oxononanoic acid zwitterion + (S)-S-adenosyl-L-methionine <=> S-adenosyl-4-methylthio-2-oxobutanoate + (7R,8S)-7,8-diammoniononanoate  (cytosol)
   Genes: ALAOHMFO_04786

131. dethiobiotin synthase, EC 6.3.3.3
   ATP(4-) + CO2 + (7R,8S)-7,8-diammoniononanoate => ADP(3-) + (4R,5S)-dethiobiotin(1-) + 3 hydron + phosphate  (cytosol)
   Genes: ALAOHMFO_04790
   Rhea 15805

132. glutathione hydralase (periplasmic), EC 3.4.19, 3.4.19.13
   glutathionate(1-) + H2O => L-cysteinylglycine zwitterion + L-glutamate(1-)  (periplasm)
   Genes: ALAOHMFO_02768
   Rhea 28807

133. Malonyl-CoA methyltransferase
   (S)-S-adenosyl-L-methionine + malonyl-CoA(5-) => S-adenosyl-L-homocysteine zwitterion + malonyl-CoA methyl ester(4-)  (cytosol)
   Genes: ALAOHMFO_04789

134. tyrosine lyase, EC 4.1.99.19
   (S)-S-adenosyl-L-methionine + NADPH(4-) + L-tyrosine => p-cresol + 5'-deoxyadenosine + dehydroglycinate + hydron + L-methionine + NADP(3-)  (cytosol)
   Genes: ALAOHMFO_03364

135. carboxy-S-adenosyl-L-methionine synthase
   (S)-S-adenosyl-L-methionine + prephenate(2-) => S-adenosyl-S-carboxymethyl-L-homocysteine dizwitterion + H2O + keto-phenylpyruvate  (cytosol)
   Genes: ALAOHMFO_05457

136. 4-Hydroxy-L-threonine kinase, EC 2.7.1
   4-hydroxy-L-threonine + ATP(4-) => ADP(3-) + hydron + 4-(phosphonatooxy)-L-threonine(2-)  (cytosol)
   Genes: ALAOHMFO_03946
   Rhea 28787

137. GTP cyclohydrolase II (25drapp), EC 3.5.4.25
   GTP(4-) + 3 H2O => 2,5-diamino-6-(1-D-ribosylamino)pyrimidin-4(3H)-one 5'-phosphate(2-) + formate + 2 hydron + diphosphate(3-)  (cytosol)
   Genes: ALAOHMFO_00538

138. GTP diphosphokinase, EC 2.7.6.5
   ATP(4-) + GTP(4-) => adenosine 5'-monophosphate(2-) + guanosine 3'-diphosphate 5'-triphosphate(7-) + hydron  (cytosol)
   Genes: ALAOHMFO_01920
   Rhea 22088

139. guanosine 3'-diphosphate 5'-triphosphate 3'-diphosphatase, EC 3.1.7.2
   guanosine 3'-diphosphate 5'-triphosphate(7-) + H2O => GTP(4-) + diphosphate(3-)  (cytosol)
   Genes: ALAOHMFO_02992
   Rhea 33055

140. GTP cyclohydrolase I, EC 3.5.4.16
   GTP(4-) + H2O => 7,8-dihydroneopterin 3'-triphosphate(4-) + formate + hydron  (cytosol)
   Genes: ALAOHMFO_01144
   Rhea 17473

141. Dihydroneopterin triphosphate pyrophosphatase, EC 3.6.1.67
   7,8-dihydroneopterin 3'-triphosphate(4-) + H2O => 7,8-dihydroneopterin 3'-phosphate(2-) + hydron + diphosphate(3-)  (cytosol)
   Genes: ALAOHMFO_05462 or ALAOHMFO_04043
   Rhea 25302

142. dihydroneopterin triphosphate 2'-epimerase, EC 5.1.99.
   7,8-dihydroneopterin 3'-triphosphate(4-) <=> 7,8-dihydromonapterin 3-triphosphate(4-)  (cytosol)
   Genes: ALAOHMFO_01287
   Rhea 28346

143. 6-carboxy-5,6,7,8-tetrahydropterin synthase, EC 4.1.2.50
   7,8-dihydroneopterin 3'-triphosphate(4-) + H2O => acetaldehyde + 5,6,7,8-tetrahydropterin-6-carboxylate + hydron + triphosphate(4-)  (cytosol)
   Genes: ALAOHMFO_01901
   Rhea 27966

144. guanosine-3',5'-bis(diphosphate) 3'-diphosphatase, EC 3.1.7.2
   H2O + guanosine 3',5'-bis(diphosphate)(6-) => GDP(3-) + diphosphate(3-)  (cytosol)
   Genes: ALAOHMFO_02992
   Rhea 14253

145. GDP diphosphokinase, EC 2.7.6.5
   ATP(4-) + GDP(3-) => adenosine 5'-monophosphate(2-) + hydron + guanosine 3',5'-bis(diphosphate)(6-)  (cytosol)
   Genes: ALAOHMFO_01920 or ALAOHMFO_02992
   Rhea 28098

Genes: ALAOHMFO_04888, ALAOHMFO_01646, ALAOHMFO_04370, ALAOHMFO_02284, ALAOHMFO_00139, ALAOHMFO_04862, ALAOHMFO_03168, ALAOHMFO_01540, ALAOHMFO_02820, ALAOHMFO_04377, ALAOHMFO_03154, ALAOHMFO_03371, ALAOHMFO_04115, ALAOHMFO_03367, ALAOHMFO_02981, ALAOHMFO_01523, ALAOHMFO_00164, ALAOHMFO_04925, ALAOHMFO_03932, ALAOHMFO_04655, ALAOHMFO_05080, ALAOHMFO_01709, ALAOHMFO_01254, ALAOHMFO_01250, ALAOHMFO_04612, ALAOHMFO_04611, ALAOHMFO_04405, ALAOHMFO_03183, ALAOHMFO_04778, ALAOHMFO_04687, ALAOHMFO_04097, ALAOHMFO_04376, ALAOHMFO_00665, ALAOHMFO_01882, ALAOHMFO_04051, ALAOHMFO_01220, ALAOHMFO_02976, ALAOHMFO_04114, ALAOHMFO_00538, ALAOHMFO_01295, ALAOHMFO_01875, ALAOHMFO_05532, ALAOHMFO_02682, ALAOHMFO_00836, ALAOHMFO_03414, ALAOHMFO_04654, ALAOHMFO_01920, ALAOHMFO_04434, ALAOHMFO_01535, ALAOHMFO_00909, ALAOHMFO_03415, ALAOHMFO_03345, ALAOHMFO_02523, ALAOHMFO_04046, ALAOHMFO_03973, ALAOHMFO_01825, ALAOHMFO_00027, ALAOHMFO_04074, ALAOHMFO_04790, ALAOHMFO_01813, ALAOHMFO_00056, ALAOHMFO_05214, ALAOHMFO_05215, ALAOHMFO_04373, ALAOHMFO_02898, ALAOHMFO_01659, ALAOHMFO_03999, ALAOHMFO_04330, ALAOHMFO_04597, ALAOHMFO_04077, ALAOHMFO_00826, ALAOHMFO_04601, ALAOHMFO_02886, ALAOHMFO_01144, ALAOHMFO_01299, ALAOHMFO_01669, ALAOHMFO_02513, ALAOHMFO_04762, ALAOHMFO_00548, ALAOHMFO_00719, ALAOHMFO_03202, ALAOHMFO_01900, ALAOHMFO_01899, ALAOHMFO_02992, ALAOHMFO_05462, ALAOHMFO_04043, ALAOHMFO_04321, ALAOHMFO_01287, ALAOHMFO_03155, ALAOHMFO_01883, ALAOHMFO_04949, ALAOHMFO_00199, ALAOHMFO_03993, ALAOHMFO_05216, ALAOHMFO_02074, ALAOHMFO_00014, ALAOHMFO_00371, ALAOHMFO_04381, ALAOHMFO_03124, ALAOHMFO_04786, ALAOHMFO_02105, ALAOHMFO_03226, ALAOHMFO_03209, ALAOHMFO_01249, ALAOHMFO_04076, ALAOHMFO_02038, ALAOHMFO_02690, ALAOHMFO_04630, ALAOHMFO_04610, ALAOHMFO_03193, ALAOHMFO_01304, ALAOHMFO_04102, ALAOHMFO_01145, ALAOHMFO_04320, ALAOHMFO_03296, ALAOHMFO_02768, ALAOHMFO_04789, ALAOHMFO_04403, ALAOHMFO_03661, ALAOHMFO_01901, ALAOHMFO_01252, ALAOHMFO_02056, ALAOHMFO_00476, ALAOHMFO_00475, ALAOHMFO_01253, ALAOHMFO_01251, ALAOHMFO_00115, ALAOHMFO_03364, ALAOHMFO_05457, ALAOHMFO_03946, ALAOHMFO_04678, ALAOHMFO_02055, ALAOHMFO_02440

Subsystem: Cofactor and Prosthetic Group Biosynthesis